One subsystem of Lactobacillus antri DSM 16041 (Tjmoutinho/Lactobacillus), a genome-scale metabolic model of Limosilactobacillus antri DSM 16041: 4 reactions and 4 genes.
The model file names no subsystems; reactions are grouped by the subsystem or pathway that their identifiers have in BiGG, VMH, KEGG or MetaCyc, so a group may be only a fragment of its pathway.

1. N-Acetyl-beta-alanine amidohydrolase, EC 3.5.1.21
   H2O + N-Acetyl-beta-alanine ⇌ Acetate + beta-Alanine  (cytosol)
   Genes: 525309_._8_._peg_._717

2. 3-aminopropanal:NAD+ oxidoreductase, EC 1.2.1.-, 1.2.1.19, 1.2.1.3
   NADH + 2 H+ + beta-Alanine ⇌ H2O + NAD + 3-Aminopropanal  (cytosol)
   Genes: 525309_._8_._peg_._349

3. beta-alanyl-CoA ammonia-lyase (acryloyl-CoA-forming), EC 4.3.1.6
   beta-Alanyl-CoA ⇌ NH3 + Acrylyl-CoA  (cytosol)
   Genes: 525309_._8_._peg_._550

4. L-aspartate 1-carboxy-lyase (beta-alanine-forming), EC 4.1.1.11, 4.1.1.15
   L-Aspartate + H+ → CO2 + beta-Alanine  (cytosol)
   Genes: 525309_._8_._peg_._534

Subsystem: beta-Alanine metabolism